Organism: Homo sapiens

Associated metabolites:
PA(20:3(5Z,8Z,11Z)-O(14R,15S)/16:0); PA(20:3(5Z,8Z,11Z)-O(14R,15S)/16:1(9Z)); PA(20:3(5Z,8Z,11Z)-O(14R,15S)/17:0); PA(20:3(5Z,8Z,11Z)-O(14R,15S)/18:0); PA(20:3(5Z,8Z,11Z)-O(14R,15S)/18:1(11Z)); PA(20:3(5Z,8Z,11Z)-O(14R,15S)/18:1(9Z)); PA(20:3(5Z,8Z,11Z)-O(14R,15S)/18:2(9Z,11Z)); PA(20:3(5Z,8Z,11Z)-O(14R,15S)/18:2(9Z,12Z)); PA(20:3(5Z,8Z,11Z)-O(14R,15S)/18:3(6Z,9Z,12Z)); PA(20:3(5Z,8Z,11Z)-O(14R,15S)/18:3(9Z,12Z,15Z)); PA(20:3(5Z,8Z,11Z)-O(14R,15S)/18:4(6Z,9Z,12Z,15Z)); PA(20:3(5Z,8Z,11Z)-O(14R,15S)/19:0); PA(20:3(5Z,8Z,11Z)-O(14R,15S)/19:2(10Z,13Z)); PA(20:3(5Z,8Z,11Z)-O(14R,15S)/20:0); PA(20:3(5Z,8Z,11Z)-O(14R,15S)/20:1(11Z)); PA(20:3(5Z,8Z,11Z)-O(14R,15S)/20:2(11Z,14Z)); PA(20:3(5Z,8Z,11Z)-O(14R,15S)/20:3(5Z,8Z,11Z)); PA(20:3(5Z,8Z,11Z)-O(14R,15S)/20:3(8Z,11Z,14Z)); PA(20:3(5Z,8Z,11Z)-O(14R,15S)/20:4(5Z,8Z,11Z,14Z)); PA(20:3(5Z,8Z,11Z)-O(14R,15S)/20:4(8Z,11Z,14Z,17Z)); PA(20:3(5Z,8Z,11Z)-O(14R,15S)/20:5(5Z,8Z,11Z,14Z,17Z)); PA(20:3(5Z,8Z,11Z)-O(14R,15S)/21:0); PA(20:3(5Z,8Z,11Z)-O(14R,15S)/22:0); PA(20:3(5Z,8Z,11Z)-O(14R,15S)/22:1(13Z)); PA(20:3(5Z,8Z,11Z)-O(14R,15S)/22:2(13Z,16Z)); PA(20:3(5Z,8Z,11Z)-O(14R,15S)/22:4(7Z,10Z,13Z,16Z)); PA(20:3(5Z,8Z,11Z)-O(14R,15S)/22:5(4Z,7Z,10Z,13Z,16Z)); PA(20:3(5Z,8Z,11Z)-O(14R,15S)/22:5(7Z,10Z,13Z,16Z,19Z)); PA(20:3(5Z,8Z,11Z)-O(14R,15S)/22:6(4Z,7Z,10Z,13Z,16Z,19Z)); PA(20:3(5Z,8Z,11Z)-O(14R,15S)/24:0); PA(20:3(5Z,8Z,11Z)-O(14R,15S)/24:1(15Z)); PA(20:3(5Z,8Z,11Z)-O(14R,15S)/2:0); PA(20:3(5Z,8Z,11Z)-O(14R,15S)/8:0); PA(20:3(5Z,8Z,11Z)-O(14R,15S)/a-13:0); PA(20:3(5Z,8Z,11Z)-O(14R,15S)/a-15:0); PA(20:3(5Z,8Z,11Z)-O(14R,15S)/a-17:0); PA(20:3(5Z,8Z,11Z)-O(14R,15S)/a-21:0); PA(20:3(5Z,8Z,11Z)-O(14R,15S)/a-25:0); PA(20:3(5Z,8Z,11Z)-O(14R,15S)/i-12:0); PA(20:3(5Z,8Z,11Z)-O(14R,15S)/i-13:0); PA(20:3(5Z,8Z,11Z)-O(14R,15S)/i-14:0); PA(20:3(5Z,8Z,11Z)-O(14R,15S)/i-15:0); PA(20:3(5Z,8Z,11Z)-O(14R,15S)/i-16:0); PA(20:3(5Z,8Z,11Z)-O(14R,15S)/i-17:0); PA(20:3(5Z,8Z,11Z)-O(14R,15S)/i-18:0); PA(20:3(5Z,8Z,11Z)-O(14R,15S)/i-19:0); PA(20:3(5Z,8Z,11Z)-O(14R,15S)/i-20:0); PA(20:3(5Z,8Z,11Z)-O(14R,15S)/i-21:0); PA(20:3(5Z,8Z,11Z)-O(14R,15S)/i-22:0); PA(20:3(5Z,8Z,11Z)-O(14R,15S)/i-24:0); PA(20:3(5Z,8Z,11Z)-O(14R,15S)/P-16:0); PA(20:3(5Z,8Z,11Z)/14:0); PA(20:3(5Z,8Z,11Z)/14:1(9Z)); PA(20:3(5Z,8Z,11Z)/15:0); PA(20:3(5Z,8Z,11Z)/16:0); PA(20:3(5Z,8Z,11Z)/16:1(9Z)); PA(20:3(5Z,8Z,11Z)/18:0); PA(20:3(5Z,8Z,11Z)/18:1(11Z)); PA(20:3(5Z,8Z,11Z)/18:1(12Z)-2OH(9,10)); PA(20:3(5Z,8Z,11Z)/18:1(12Z)-O(9S,10R)); PA(20:3(5Z,8Z,11Z)/18:1(9Z)); PA(20:3(5Z,8Z,11Z)/18:1(9Z)-O(12,13)); PA(20:3(5Z,8Z,11Z)/18:2(10E,12Z)+=O(9)); PA(20:3(5Z,8Z,11Z)/18:2(9Z,11E)+=O(13)); PA(20:3(5Z,8Z,11Z)/18:2(9Z,12Z)); PA(20:3(5Z,8Z,11Z)/18:3(10,12,15)-OH(9)); PA(20:3(5Z,8Z,11Z)/18:3(6Z,9Z,12Z)); PA(20:3(5Z,8Z,11Z)/18:3(9,11,15)-OH(13)); PA(20:3(5Z,8Z,11Z)/18:3(9Z,12Z,15Z)); PA(20:3(5Z,8Z,11Z)/18:4(6Z,9Z,12Z,15Z)); PA(20:3(5Z,8Z,11Z)/20:0); PA(20:3(5Z,8Z,11Z)/20:1(11Z)); PA(20:3(5Z,8Z,11Z)/20:2(11Z,14Z)); PA(20:3(5Z,8Z,11Z)/20:3(5Z,11Z,14Z)-O(8,9)); PA(20:3(5Z,8Z,11Z)/20:3(5Z,8Z,11Z)); PA(20:3(5Z,8Z,11Z)/20:3(5Z,8Z,11Z)-O(14R,15S)); PA(20:3(5Z,8Z,11Z)/20:3(5Z,8Z,14Z)-O(11S,12R)); PA(20:3(5Z,8Z,11Z)/20:3(6,8,11)-OH(5)); PA(20:3(5Z,8Z,11Z)/20:3(8Z,11Z,14Z)); PA(20:3(5Z,8Z,11Z)/20:3(8Z,11Z,14Z)-2OH(5,6)); PA(20:3(5Z,8Z,11Z)/20:3(8Z,11Z,14Z)-O(5,6)); PA(20:3(5Z,8Z,11Z)/20:4(5E,8Z,12Z,14Z)-OH(11R)); PA(20:3(5Z,8Z,11Z)/20:4(5Z,7E,11Z,14Z)-OH(9)); PA(20:3(5Z,8Z,11Z)/20:4(5Z,8Z,10E,14Z)-OH(12S)); PA(20:3(5Z,8Z,11Z)/20:4(5Z,8Z,11Z,13E)+=O(15)); PA(20:3(5Z,8Z,11Z)/20:4(5Z,8Z,11Z,13E)-OH(15S)); PA(20:3(5Z,8Z,11Z)/20:4(5Z,8Z,11Z,14Z)); PA(20:3(5Z,8Z,11Z)/20:4(5Z,8Z,11Z,14Z)-OH(16R)); PA(20:3(5Z,8Z,11Z)/20:4(5Z,8Z,11Z,14Z)-OH(17)); PA(20:3(5Z,8Z,11Z)/20:4(5Z,8Z,11Z,14Z)-OH(18R)); PA(20:3(5Z,8Z,11Z)/20:4(5Z,8Z,11Z,14Z)-OH(19S)); PA(20:3(5Z,8Z,11Z)/20:4(5Z,8Z,11Z,14Z)-OH(20)); PA(20:3(5Z,8Z,11Z)/20:4(6E,8Z,11Z,13E)-2OH(5S,15S)); PA(20:3(5Z,8Z,11Z)/20:4(6E,8Z,11Z,14Z)+=O(5)); PA(20:3(5Z,8Z,11Z)/20:4(6E,8Z,11Z,14Z)-OH(5S)); PA(20:3(5Z,8Z,11Z)/20:4(6Z,8E,10E,14Z)-2OH(5S,12R)); PA(20:3(5Z,8Z,11Z)/20:4(7E,9E,11Z,13E)-3OH(5S,6R,15S)); PA(20:3(5Z,8Z,11Z)/20:4(8Z,11Z,14Z,17Z)); PA(20:3(5Z,8Z,11Z)/20:4(8Z,11Z,14Z,17Z)-2OH(5S,6R)); PA(20:3(5Z,8Z,11Z)/20:5(5Z,8Z,10E,14Z,17Z)-OH(12)); PA(20:3(5Z,8Z,11Z)/20:5(5Z,8Z,11Z,14Z,16E)-OH(18)); PA(20:3(5Z,8Z,11Z)/20:5(5Z,8Z,11Z,14Z,16E)-OH(18R)); PA(20:3(5Z,8Z,11Z)/20:5(5Z,8Z,11Z,14Z,17Z)); PA(20:3(5Z,8Z,11Z)/20:5(6E,8Z,11Z,14Z,17Z)-OH(5)); PA(20:3(5Z,8Z,11Z)/20:5(7Z,9Z,11E,13E,17Z)-3OH(5,6,15)); PA(20:3(5Z,8Z,11Z)/22:0); PA(20:3(5Z,8Z,11Z)/22:1(13Z)); PA(20:3(5Z,8Z,11Z)/22:2(13Z,16Z)); PA(20:3(5Z,8Z,11Z)/22:4(7Z,10Z,13Z,16Z)); PA(20:3(5Z,8Z,11Z)/22:5(4Z,7Z,10Z,13Z,16Z)); PA(20:3(5Z,8Z,11Z)/22:5(4Z,7Z,10Z,13Z,19Z)-O(16,17)); PA(20:3(5Z,8Z,11Z)/22:5(7Z,10Z,13Z,16Z,19Z)); PA(20:3(5Z,8Z,11Z)/22:6(4Z,7Z,10Z,12E,16Z,19Z)-OH(14)); PA(20:3(5Z,8Z,11Z)/22:6(4Z,7Z,10Z,13E,15E,19Z)-OH(17)); PA(20:3(5Z,8Z,11Z)/22:6(4Z,7Z,10Z,13Z,16Z,19Z)); PA(20:3(5Z,8Z,11Z)/22:6(4Z,7Z,11E,13Z,15E,19Z)-2OH(10S,17)); PA(20:3(5Z,8Z,11Z)/22:6(4Z,8Z,10Z,13Z,16Z,19Z)-OH(7)); PA(20:3(5Z,8Z,11Z)/22:6(5Z,7Z,10Z,13Z,16Z,19Z)-OH(4)); PA(20:3(5Z,8Z,11Z)/22:6(5Z,8E,10Z,13Z,15E,19Z)-2OH(7S, 17S)); PA(20:3(5Z,8Z,11Z)/24:0); PA(20:3(5Z,8Z,11Z)/24:1(15Z)); PA(20:3(5Z,8Z,11Z)/5-iso PGF2VI); PA(20:3(5Z,8Z,11Z)/6 keto-PGF1alpha); PA(20:3(5Z,8Z,11Z)/LTE4); PA(20:3(5Z,8Z,11Z)/PGD1); PA(20:3(5Z,8Z,11Z)/PGD2); PA(20:3(5Z,8Z,11Z)/PGE1); PA(20:3(5Z,8Z,11Z)/PGE2); PA(20:3(5Z,8Z,11Z)/PGF1alpha); PA(20:3(5Z,8Z,11Z)/PGF2alpha); PA(20:3(5Z,8Z,11Z)/PGJ2); PA(20:3(5Z,8Z,11Z)/TXB2); PA(20:3(5Z,8Z,14Z)-O(11S,12R)/10:0); PA(20:3(5Z,8Z,14Z)-O(11S,12R)/12:0); PA(20:3(5Z,8Z,14Z)-O(11S,12R)/13:0); PA(20:3(5Z,8Z,14Z)-O(11S,12R)/14:0); PA(20:3(5Z,8Z,14Z)-O(11S,12R)/14:1(9Z)); PA(20:3(5Z,8Z,14Z)-O(11S,12R)/15:0); PA(20:3(5Z,8Z,14Z)-O(11S,12R)/16:0); PA(20:3(5Z,8Z,14Z)-O(11S,12R)/16:1(9Z)); PA(20:3(5Z,8Z,14Z)-O(11S,12R)/17:0); PA(20:3(5Z,8Z,14Z)-O(11S,12R)/18:0); PA(20:3(5Z,8Z,14Z)-O(11S,12R)/18:1(11Z)); PA(20:3(5Z,8Z,14Z)-O(11S,12R)/18:1(9Z)); PA(20:3(5Z,8Z,14Z)-O(11S,12R)/18:2(9Z,11Z)); PA(20:3(5Z,8Z,14Z)-O(11S,12R)/18:2(9Z,12Z)); PA(20:3(5Z,8Z,14Z)-O(11S,12R)/18:3(6Z,9Z,12Z)); PA(20:3(5Z,8Z,14Z)-O(11S,12R)/18:3(9Z,12Z,15Z)); PA(20:3(5Z,8Z,14Z)-O(11S,12R)/18:4(6Z,9Z,12Z,15Z)); PA(20:3(5Z,8Z,14Z)-O(11S,12R)/19:0); PA(20:3(5Z,8Z,14Z)-O(11S,12R)/19:2(10Z,13Z)); PA(20:3(5Z,8Z,14Z)-O(11S,12R)/20:0); PA(20:3(5Z,8Z,14Z)-O(11S,12R)/20:1(11Z)); PA(20:3(5Z,8Z,14Z)-O(11S,12R)/20:2(11Z,14Z)); PA(20:3(5Z,8Z,14Z)-O(11S,12R)/20:3(5Z,8Z,11Z)); PA(20:3(5Z,8Z,14Z)-O(11S,12R)/20:3(8Z,11Z,14Z)); PA(20:3(5Z,8Z,14Z)-O(11S,12R)/20:4(5Z,8Z,11Z,14Z)); PA(20:3(5Z,8Z,14Z)-O(11S,12R)/20:4(8Z,11Z,14Z,17Z)); PA(20:3(5Z,8Z,14Z)-O(11S,12R)/20:5(5Z,8Z,11Z,14Z,17Z)); PA(20:3(5Z,8Z,14Z)-O(11S,12R)/21:0); PA(20:3(5Z,8Z,14Z)-O(11S,12R)/22:0); PA(20:3(5Z,8Z,14Z)-O(11S,12R)/22:1(13Z)); PA(20:3(5Z,8Z,14Z)-O(11S,12R)/22:2(13Z,16Z)); PA(20:3(5Z,8Z,14Z)-O(11S,12R)/22:4(7Z,10Z,13Z,16Z)); PA(20:3(5Z,8Z,14Z)-O(11S,12R)/22:5(4Z,7Z,10Z,13Z,16Z)); PA(20:3(5Z,8Z,14Z)-O(11S,12R)/22:5(7Z,10Z,13Z,16Z,19Z)); PA(20:3(5Z,8Z,14Z)-O(11S,12R)/22:6(4Z,7Z,10Z,13Z,16Z,19Z)); PA(20:3(5Z,8Z,14Z)-O(11S,12R)/24:0); PA(20:3(5Z,8Z,14Z)-O(11S,12R)/24:1(15Z)); PA(20:3(5Z,8Z,14Z)-O(11S,12R)/2:0); PA(20:3(5Z,8Z,14Z)-O(11S,12R)/8:0); PA(20:3(5Z,8Z,14Z)-O(11S,12R)/a-13:0); PA(20:3(5Z,8Z,14Z)-O(11S,12R)/a-15:0); PA(20:3(5Z,8Z,14Z)-O(11S,12R)/a-17:0); PA(20:3(5Z,8Z,14Z)-O(11S,12R)/a-21:0); PA(20:3(5Z,8Z,14Z)-O(11S,12R)/a-25:0); PA(20:3(5Z,8Z,14Z)-O(11S,12R)/i-12:0); PA(20:3(5Z,8Z,14Z)-O(11S,12R)/i-13:0); PA(20:3(5Z,8Z,14Z)-O(11S,12R)/i-14:0); PA(20:3(5Z,8Z,14Z)-O(11S,12R)/i-15:0); PA(20:3(5Z,8Z,14Z)-O(11S,12R)/i-16:0); PA(20:3(5Z,8Z,14Z)-O(11S,12R)/i-17:0); PA(20:3(5Z,8Z,14Z)-O(11S,12R)/i-18:0); PA(20:3(5Z,8Z,14Z)-O(11S,12R)/i-19:0); PA(20:3(5Z,8Z,14Z)-O(11S,12R)/i-20:0); PA(20:3(5Z,8Z,14Z)-O(11S,12R)/i-21:0); PA(20:3(5Z,8Z,14Z)-O(11S,12R)/i-22:0); PA(20:3(5Z,8Z,14Z)-O(11S,12R)/i-24:0); PA(20:3(5Z,8Z,14Z)-O(11S,12R)/P-16:0); PA(20:3(6,8,11)-OH(5)/10:0); PA(20:3(6,8,11)-OH(5)/12:0); PA(20:3(6,8,11)-OH(5)/13:0); PA(20:3(6,8,11)-OH(5)/14:0); PA(20:3(6,8,11)-OH(5)/14:1(9Z)); PA(20:3(6,8,11)-OH(5)/15:0); PA(20:3(6,8,11)-OH(5)/16:0); PA(20:3(6,8,11)-OH(5)/16:1(9Z)); PA(20:3(6,8,11)-OH(5)/17:0); PA(20:3(6,8,11)-OH(5)/18:0); PA(20:3(6,8,11)-OH(5)/18:1(11Z)); PA(20:3(6,8,11)-OH(5)/18:1(9Z)); PA(20:3(6,8,11)-OH(5)/18:2(9Z,11Z)); PA(20:3(6,8,11)-OH(5)/18:2(9Z,12Z)); PA(20:3(6,8,11)-OH(5)/18:3(6Z,9Z,12Z)); PA(20:3(6,8,11)-OH(5)/18:3(9Z,12Z,15Z)); PA(20:3(6,8,11)-OH(5)/18:4(6Z,9Z,12Z,15Z)); PA(20:3(6,8,11)-OH(5)/19:0); PA(20:3(6,8,11)-OH(5)/19:2(10Z,13Z)); PA(20:3(6,8,11)-OH(5)/20:0); PA(20:3(6,8,11)-OH(5)/20:1(11Z)); PA(20:3(6,8,11)-OH(5)/20:2(11Z,14Z)); PA(20:3(6,8,11)-OH(5)/20:3(5Z,8Z,11Z)); PA(20:3(6,8,11)-OH(5)/20:3(8Z,11Z,14Z)); PA(20:3(6,8,11)-OH(5)/20:4(5Z,8Z,11Z,14Z)); PA(20:3(6,8,11)-OH(5)/20:4(8Z,11Z,14Z,17Z)); PA(20:3(6,8,11)-OH(5)/20:5(5Z,8Z,11Z,14Z,17Z)); PA(20:3(6,8,11)-OH(5)/21:0); PA(20:3(6,8,11)-OH(5)/22:0); PA(20:3(6,8,11)-OH(5)/22:1(13Z)); PA(20:3(6,8,11)-OH(5)/22:2(13Z,16Z)); PA(20:3(6,8,11)-OH(5)/22:4(7Z,10Z,13Z,16Z)); PA(20:3(6,8,11)-OH(5)/22:5(4Z,7Z,10Z,13Z,16Z)); PA(20:3(6,8,11)-OH(5)/22:5(7Z,10Z,13Z,16Z,19Z)); PA(20:3(6,8,11)-OH(5)/22:6(4Z,7Z,10Z,13Z,16Z,19Z)); PA(20:3(6,8,11)-OH(5)/24:0); PA(20:3(6,8,11)-OH(5)/24:1(15Z)); PA(20:3(6,8,11)-OH(5)/2:0); PA(20:3(6,8,11)-OH(5)/8:0); PA(20:3(6,8,11)-OH(5)/a-13:0); PA(20:3(6,8,11)-OH(5)/a-15:0); PA(20:3(6,8,11)-OH(5)/a-17:0); PA(20:3(6,8,11)-OH(5)/a-21:0); PA(20:3(6,8,11)-OH(5)/a-25:0); PA(20:3(6,8,11)-OH(5)/i-12:0); PA(20:3(6,8,11)-OH(5)/i-13:0); PA(20:3(6,8,11)-OH(5)/i-14:0); PA(20:3(6,8,11)-OH(5)/i-15:0); PA(20:3(6,8,11)-OH(5)/i-16:0); PA(20:3(6,8,11)-OH(5)/i-17:0); PA(20:3(6,8,11)-OH(5)/i-18:0); PA(20:3(6,8,11)-OH(5)/i-19:0); PA(20:3(6,8,11)-OH(5)/i-20:0); PA(20:3(6,8,11)-OH(5)/i-21:0); PA(20:3(6,8,11)-OH(5)/i-22:0); PA(20:3(6,8,11)-OH(5)/i-24:0); PA(20:3(6,8,11)-OH(5)/P-16:0); PA(20:3(8Z,11Z,14Z)-2OH(5,6)/10:0); PA(20:3(8Z,11Z,14Z)-2OH(5,6)/12:0); PA(20:3(8Z,11Z,14Z)-2OH(5,6)/13:0); PA(20:3(8Z,11Z,14Z)-2OH(5,6)/14:0); PA(20:3(8Z,11Z,14Z)-2OH(5,6)/14:1(9Z)); PA(20:3(8Z,11Z,14Z)-2OH(5,6)/15:0); PA(20:3(8Z,11Z,14Z)-2OH(5,6)/16:0); PA(20:3(8Z,11Z,14Z)-2OH(5,6)/16:1(9Z)); PA(20:3(8Z,11Z,14Z)-2OH(5,6)/17:0); PA(20:3(8Z,11Z,14Z)-2OH(5,6)/18:0); PA(20:3(8Z,11Z,14Z)-2OH(5,6)/18:1(11Z)); PA(20:3(8Z,11Z,14Z)-2OH(5,6)/18:1(9Z)); PA(20:3(8Z,11Z,14Z)-2OH(5,6)/18:2(9Z,11Z)); PA(20:3(8Z,11Z,14Z)-2OH(5,6)/18:2(9Z,12Z)); PA(20:3(8Z,11Z,14Z)-2OH(5,6)/18:3(6Z,9Z,12Z)); PA(20:3(8Z,11Z,14Z)-2OH(5,6)/18:3(9Z,12Z,15Z)); PA(20:3(8Z,11Z,14Z)-2OH(5,6)/18:4(6Z,9Z,12Z,15Z)); PA(20:3(8Z,11Z,14Z)-2OH(5,6)/19:0); PA(20:3(8Z,11Z,14Z)-2OH(5,6)/19:2(10Z,13Z)); PA(20:3(8Z,11Z,14Z)-2OH(5,6)/20:0); PA(20:3(8Z,11Z,14Z)-2OH(5,6)/20:1(11Z)); PA(20:3(8Z,11Z,14Z)-2OH(5,6)/20:2(11Z,14Z)); PA(20:3(8Z,11Z,14Z)-2OH(5,6)/20:3(5Z,8Z,11Z)); PA(20:3(8Z,11Z,14Z)-2OH(5,6)/20:3(8Z,11Z,14Z)); PA(20:3(8Z,11Z,14Z)-2OH(5,6)/20:4(5Z,8Z,11Z,14Z)); PA(20:3(8Z,11Z,14Z)-2OH(5,6)/20:4(8Z,11Z,14Z,17Z)); PA(20:3(8Z,11Z,14Z)-2OH(5,6)/20:5(5Z,8Z,11Z,14Z,17Z)); PA(20:3(8Z,11Z,14Z)-2OH(5,6)/21:0); PA(20:3(8Z,11Z,14Z)-2OH(5,6)/22:0); PA(20:3(8Z,11Z,14Z)-2OH(5,6)/22:1(13Z)); PA(20:3(8Z,11Z,14Z)-2OH(5,6)/22:2(13Z,16Z)); PA(20:3(8Z,11Z,14Z)-2OH(5,6)/22:4(7Z,10Z,13Z,16Z)); PA(20:3(8Z,11Z,14Z)-2OH(5,6)/22:5(4Z,7Z,10Z,13Z,16Z)); PA(20:3(8Z,11Z,14Z)-2OH(5,6)/22:5(7Z,10Z,13Z,16Z,19Z)); PA(20:3(8Z,11Z,14Z)-2OH(5,6)/22:6(4Z,7Z,10Z,13Z,16Z,19Z)); PA(20:3(8Z,11Z,14Z)-2OH(5,6)/24:0); PA(20:3(8Z,11Z,14Z)-2OH(5,6)/24:1(15Z)); PA(20:3(8Z,11Z,14Z)-2OH(5,6)/2:0); PA(20:3(8Z,11Z,14Z)-2OH(5,6)/8:0); PA(20:3(8Z,11Z,14Z)-2OH(5,6)/a-13:0); PA(20:3(8Z,11Z,14Z)-2OH(5,6)/a-15:0); PA(20:3(8Z,11Z,14Z)-2OH(5,6)/a-17:0); PA(20:3(8Z,11Z,14Z)-2OH(5,6)/a-21:0); PA(20:3(8Z,11Z,14Z)-2OH(5,6)/a-25:0); PA(20:3(8Z,11Z,14Z)-2OH(5,6)/i-12:0); PA(20:3(8Z,11Z,14Z)-2OH(5,6)/i-13:0); PA(20:3(8Z,11Z,14Z)-2OH(5,6)/i-14:0); PA(20:3(8Z,11Z,14Z)-2OH(5,6)/i-15:0); PA(20:3(8Z,11Z,14Z)-2OH(5,6)/i-16:0); PA(20:3(8Z,11Z,14Z)-2OH(5,6)/i-17:0); PA(20:3(8Z,11Z,14Z)-2OH(5,6)/i-18:0); PA(20:3(8Z,11Z,14Z)-2OH(5,6)/i-19:0); PA(20:3(8Z,11Z,14Z)-2OH(5,6)/i-20:0); PA(20:3(8Z,11Z,14Z)-2OH(5,6)/i-21:0); PA(20:3(8Z,11Z,14Z)-2OH(5,6)/i-22:0); PA(20:3(8Z,11Z,14Z)-2OH(5,6)/i-24:0); PA(20:3(8Z,11Z,14Z)-2OH(5,6)/P-16:0); PA(20:3(8Z,11Z,14Z)-O(5,6)/10:0); PA(20:3(8Z,11Z,14Z)-O(5,6)/12:0); PA(20:3(8Z,11Z,14Z)-O(5,6)/13:0); PA(20:3(8Z,11Z,14Z)-O(5,6)/14:0); PA(20:3(8Z,11Z,14Z)-O(5,6)/14:1(9Z)); PA(20:3(8Z,11Z,14Z)-O(5,6)/15:0); PA(20:3(8Z,11Z,14Z)-O(5,6)/16:0); PA(20:3(8Z,11Z,14Z)-O(5,6)/16:1(9Z)); PA(20:3(8Z,11Z,14Z)-O(5,6)/17:0); PA(20:3(8Z,11Z,14Z)-O(5,6)/18:0); PA(20:3(8Z,11Z,14Z)-O(5,6)/18:1(11Z)); PA(20:3(8Z,11Z,14Z)-O(5,6)/18:1(9Z)); PA(20:3(8Z,11Z,14Z)-O(5,6)/18:2(9Z,11Z)); PA(20:3(8Z,11Z,14Z)-O(5,6)/18:2(9Z,12Z)); PA(20:3(8Z,11Z,14Z)-O(5,6)/18:3(6Z,9Z,12Z)); PA(20:3(8Z,11Z,14Z)-O(5,6)/18:3(9Z,12Z,15Z)); PA(20:3(8Z,11Z,14Z)-O(5,6)/18:4(6Z,9Z,12Z,15Z)); PA(20:3(8Z,11Z,14Z)-O(5,6)/19:0); PA(20:3(8Z,11Z,14Z)-O(5,6)/19:2(10Z,13Z)); PA(20:3(8Z,11Z,14Z)-O(5,6)/20:0); PA(20:3(8Z,11Z,14Z)-O(5,6)/20:1(11Z)); PA(20:3(8Z,11Z,14Z)-O(5,6)/20:2(11Z,14Z)); PA(20:3(8Z,11Z,14Z)-O(5,6)/20:3(5Z,8Z,11Z)); PA(20:3(8Z,11Z,14Z)-O(5,6)/20:3(8Z,11Z,14Z)); PA(20:3(8Z,11Z,14Z)-O(5,6)/20:4(5Z,8Z,11Z,14Z)); PA(20:3(8Z,11Z,14Z)-O(5,6)/20:4(8Z,11Z,14Z,17Z)); PA(20:3(8Z,11Z,14Z)-O(5,6)/20:5(5Z,8Z,11Z,14Z,17Z)); PA(20:3(8Z,11Z,14Z)-O(5,6)/21:0); PA(20:3(8Z,11Z,14Z)-O(5,6)/22:0); PA(20:3(8Z,11Z,14Z)-O(5,6)/22:1(13Z)); PA(20:3(8Z,11Z,14Z)-O(5,6)/22:2(13Z,16Z)); PA(20:3(8Z,11Z,14Z)-O(5,6)/22:4(7Z,10Z,13Z,16Z)); PA(20:3(8Z,11Z,14Z)-O(5,6)/22:5(4Z,7Z,10Z,13Z,16Z)); PA(20:3(8Z,11Z,14Z)-O(5,6)/22:5(7Z,10Z,13Z,16Z,19Z)); PA(20:3(8Z,11Z,14Z)-O(5,6)/22:6(4Z,7Z,10Z,13Z,16Z,19Z)); PA(20:3(8Z,11Z,14Z)-O(5,6)/24:0); PA(20:3(8Z,11Z,14Z)-O(5,6)/24:1(15Z)); PA(20:3(8Z,11Z,14Z)-O(5,6)/2:0); PA(20:3(8Z,11Z,14Z)-O(5,6)/8:0); PA(20:3(8Z,11Z,14Z)-O(5,6)/a-13:0); PA(20:3(8Z,11Z,14Z)-O(5,6)/a-15:0); PA(20:3(8Z,11Z,14Z)-O(5,6)/a-17:0); PA(20:3(8Z,11Z,14Z)-O(5,6)/a-21:0); PA(20:3(8Z,11Z,14Z)-O(5,6)/a-25:0); PA(20:3(8Z,11Z,14Z)-O(5,6)/i-12:0); PA(20:3(8Z,11Z,14Z)-O(5,6)/i-13:0); PA(20:3(8Z,11Z,14Z)-O(5,6)/i-14:0); PA(20:3(8Z,11Z,14Z)-O(5,6)/i-15:0); PA(20:3(8Z,11Z,14Z)-O(5,6)/i-16:0); PA(20:3(8Z,11Z,14Z)-O(5,6)/i-17:0); PA(20:3(8Z,11Z,14Z)-O(5,6)/i-18:0); PA(20:3(8Z,11Z,14Z)-O(5,6)/i-19:0); PA(20:3(8Z,11Z,14Z)-O(5,6)/i-20:0); PA(20:3(8Z,11Z,14Z)-O(5,6)/i-21:0); PA(20:3(8Z,11Z,14Z)-O(5,6)/i-22:0); PA(20:3(8Z,11Z,14Z)-O(5,6)/i-24:0); PA(20:3(8Z,11Z,14Z)-O(5,6)/P-16:0); PA(20:3(8Z,11Z,14Z)/14:0); PA(20:3(8Z,11Z,14Z)/14:1(9Z)); PA(20:3(8Z,11Z,14Z)/15:0); PA(20:3(8Z,11Z,14Z)/16:0); PA(20:3(8Z,11Z,14Z)/16:1(9Z)); PA(20:3(8Z,11Z,14Z)/18:0); PA(20:3(8Z,11Z,14Z)/18:1(11Z)); PA(20:3(8Z,11Z,14Z)/18:1(12Z)-2OH(9,10)); PA(20:3(8Z,11Z,14Z)/18:1(12Z)-O(9S,10R)); PA(20:3(8Z,11Z,14Z)/18:1(9Z)); PA(20:3(8Z,11Z,14Z)/18:1(9Z)-O(12,13)); PA(20:3(8Z,11Z,14Z)/18:2(10E,12Z)+=O(9)); PA(20:3(8Z,11Z,14Z)/18:2(9Z,11E)+=O(13)); PA(20:3(8Z,11Z,14Z)/18:2(9Z,12Z)); PA(20:3(8Z,11Z,14Z)/18:3(10,12,15)-OH(9)); PA(20:3(8Z,11Z,14Z)/18:3(6Z,9Z,12Z)); PA(20:3(8Z,11Z,14Z)/18:3(9,11,15)-OH(13)); PA(20:3(8Z,11Z,14Z)/18:3(9Z,12Z,15Z)); PA(20:3(8Z,11Z,14Z)/18:4(6Z,9Z,12Z,15Z)); PA(20:3(8Z,11Z,14Z)/20:0); PA(20:3(8Z,11Z,14Z)/20:1(11Z)); PA(20:3(8Z,11Z,14Z)/20:2(11Z,14Z)); PA(20:3(8Z,11Z,14Z)/20:3(5Z,11Z,14Z)-O(8,9)); PA(20:3(8Z,11Z,14Z)/20:3(5Z,8Z,11Z)); PA(20:3(8Z,11Z,14Z)/20:3(5Z,8Z,11Z)-O(14R,15S)); PA(20:3(8Z,11Z,14Z)/20:3(5Z,8Z,14Z)-O(11S,12R)); PA(20:3(8Z,11Z,14Z)/20:3(6,8,11)-OH(5)); PA(20:3(8Z,11Z,14Z)/20:3(8Z,11Z,14Z)); PA(20:3(8Z,11Z,14Z)/20:3(8Z,11Z,14Z)-2OH(5,6)); PA(20:3(8Z,11Z,14Z)/20:3(8Z,11Z,14Z)-O(5,6)); PA(20:3(8Z,11Z,14Z)/20:4(5E,8Z,12Z,14Z)-OH(11R)); PA(20:3(8Z,11Z,14Z)/20:4(5Z,7E,11Z,14Z)-OH(9)); PA(20:3(8Z,11Z,14Z)/20:4(5Z,8Z,10E,14Z)-OH(12S)); PA(20:3(8Z,11Z,14Z)/20:4(5Z,8Z,11Z,13E)+=O(15)); PA(20:3(8Z,11Z,14Z)/20:4(5Z,8Z,11Z,13E)-OH(15S)); PA(20:3(8Z,11Z,14Z)/20:4(5Z,8Z,11Z,14Z)); PA(20:3(8Z,11Z,14Z)/20:4(5Z,8Z,11Z,14Z)-OH(16R)); PA(20:3(8Z,11Z,14Z)/20:4(5Z,8Z,11Z,14Z)-OH(17)); PA(20:3(8Z,11Z,14Z)/20:4(5Z,8Z,11Z,14Z)-OH(18R)); PA(20:3(8Z,11Z,14Z)/20:4(5Z,8Z,11Z,14Z)-OH(19S)); PA(20:3(8Z,11Z,14Z)/20:4(5Z,8Z,11Z,14Z)-OH(20)); PA(20:3(8Z,11Z,14Z)/20:4(6E,8Z,11Z,13E)-2OH(5S,15S)); PA(20:3(8Z,11Z,14Z)/20:4(6E,8Z,11Z,14Z)+=O(5)); PA(20:3(8Z,11Z,14Z)/20:4(6E,8Z,11Z,14Z)-OH(5S)); PA(20:3(8Z,11Z,14Z)/20:4(6Z,8E,10E,14Z)-2OH(5S,12R)); PA(20:3(8Z,11Z,14Z)/20:4(7E,9E,11Z,13E)-3OH(5S,6R,15S)); PA(20:3(8Z,11Z,14Z)/20:4(8Z,11Z,14Z,17Z)); PA(20:3(8Z,11Z,14Z)/20:4(8Z,11Z,14Z,17Z)-2OH(5S,6R)); PA(20:3(8Z,11Z,14Z)/20:5(5Z,8Z,10E,14Z,17Z)-OH(12)); PA(20:3(8Z,11Z,14Z)/20:5(5Z,8Z,11Z,14Z,16E)-OH(18)); PA(20:3(8Z,11Z,14Z)/20:5(5Z,8Z,11Z,14Z,16E)-OH(18R)); PA(20:3(8Z,11Z,14Z)/20:5(5Z,8Z,11Z,14Z,17Z)); PA(20:3(8Z,11Z,14Z)/20:5(6E,8Z,11Z,14Z,17Z)-OH(5)); PA(20:3(8Z,11Z,14Z)/20:5(7Z,9Z,11E,13E,17Z)-3OH(5,6,15)); PA(20:3(8Z,11Z,14Z)/22:0); PA(20:3(8Z,11Z,14Z)/22:1(13Z)); PA(20:3(8Z,11Z,14Z)/22:2(13Z,16Z)); PA(20:3(8Z,11Z,14Z)/22:4(7Z,10Z,13Z,16Z)); PA(20:3(8Z,11Z,14Z)/22:5(4Z,7Z,10Z,13Z,16Z)); PA(20:3(8Z,11Z,14Z)/22:5(4Z,7Z,10Z,13Z,19Z)-O(16,17)); PA(20:3(8Z,11Z,14Z)/22:5(7Z,10Z,13Z,16Z,19Z)); PA(20:3(8Z,11Z,14Z)/22:6(4Z,7Z,10Z,12E,16Z,19Z)-OH(14)); PA(20:3(8Z,11Z,14Z)/22:6(4Z,7Z,10Z,13E,15E,19Z)-OH(17)); PA(20:3(8Z,11Z,14Z)/22:6(4Z,7Z,10Z,13Z,16Z,19Z)); PA(20:3(8Z,11Z,14Z)/22:6(4Z,7Z,11E,13Z,15E,19Z)-2OH(10S,17)); PA(20:3(8Z,11Z,14Z)/22:6(4Z,8Z,10Z,13Z,16Z,19Z)-OH(7)); PA(20:3(8Z,11Z,14Z)/22:6(5Z,7Z,10Z,13Z,16Z,19Z)-OH(4)); PA(20:3(8Z,11Z,14Z)/22:6(5Z,8E,10Z,13Z,15E,19Z)-2OH(7S, 17S)); PA(20:3(8Z,11Z,14Z)/24:0); PA(20:3(8Z,11Z,14Z)/24:1(15Z)); PA(20:3(8Z,11Z,14Z)/5-iso PGF2VI); PA(20:3(8Z,11Z,14Z)/6 keto-PGF1alpha); PA(20:3(8Z,11Z,14Z)/LTE4); PA(20:3(8Z,11Z,14Z)/PGD1); PA(20:3(8Z,11Z,14Z)/PGD2); PA(20:3(8Z,11Z,14Z)/PGE1); PA(20:3(8Z,11Z,14Z)/PGE2); PA(20:3(8Z,11Z,14Z)/PGF1alpha); PA(20:3(8Z,11Z,14Z)/PGF2alpha); PA(20:3(8Z,11Z,14Z)/PGJ2); PA(20:3(8Z,11Z,14Z)/TXB2); PA(20:4(5E,8Z,12Z,14Z)-OH(11R)/10:0); PA(20:4(5E,8Z,12Z,14Z)-OH(11R)/12:0); PA(20:4(5E,8Z,12Z,14Z)-OH(11R)/13:0); PA(20:4(5E,8Z,12Z,14Z)-OH(11R)/14:0); PA(20:4(5E,8Z,12Z,14Z)-OH(11R)/14:1(9Z)); PA(20:4(5E,8Z,12Z,14Z)-OH(11R)/15:0); PA(20:4(5E,8Z,12Z,14Z)-OH(11R)/16:0); PA(20:4(5E,8Z,12Z,14Z)-OH(11R)/16:1(9Z)); PA(20:4(5E,8Z,12Z,14Z)-OH(11R)/17:0); PA(20:4(5E,8Z,12Z,14Z)-OH(11R)/18:0); PA(20:4(5E,8Z,12Z,14Z)-OH(11R)/18:1(11Z)); PA(20:4(5E,8Z,12Z,14Z)-OH(11R)/18:1(9Z)); PA(20:4(5E,8Z,12Z,14Z)-OH(11R)/18:2(9Z,11Z)); PA(20:4(5E,8Z,12Z,14Z)-OH(11R)/18:2(9Z,12Z)); PA(20:4(5E,8Z,12Z,14Z)-OH(11R)/18:3(6Z,9Z,12Z)); PA(20:4(5E,8Z,12Z,14Z)-OH(11R)/18:3(9Z,12Z,15Z)); PA(20:4(5E,8Z,12Z,14Z)-OH(11R)/18:4(6Z,9Z,12Z,15Z)); PA(20:4(5E,8Z,12Z,14Z)-OH(11R)/19:0); PA(20:4(5E,8Z,12Z,14Z)-OH(11R)/19:2(10Z,13Z)); PA(20:4(5E,8Z,12Z,14Z)-OH(11R)/20:0); PA(20:4(5E,8Z,12Z,14Z)-OH(11R)/20:1(11Z)); PA(20:4(5E,8Z,12Z,14Z)-OH(11R)/20:2(11Z,14Z)); PA(20:4(5E,8Z,12Z,14Z)-OH(11R)/20:3(5Z,8Z,11Z)); PA(20:4(5E,8Z,12Z,14Z)-OH(11R)/20:3(8Z,11Z,14Z)); PA(20:4(5E,8Z,12Z,14Z)-OH(11R)/20:4(5Z,8Z,11Z,14Z)); PA(20:4(5E,8Z,12Z,14Z)-OH(11R)/20:4(8Z,11Z,14Z,17Z)); PA(20:4(5E,8Z,12Z,14Z)-OH(11R)/20:5(5Z,8Z,11Z,14Z,17Z)); PA(20:4(5E,8Z,12Z,14Z)-OH(11R)/21:0); PA(20:4(5E,8Z,12Z,14Z)-OH(11R)/22:0); PA(20:4(5E,8Z,12Z,14Z)-OH(11R)/22:1(13Z)); PA(20:4(5E,8Z,12Z,14Z)-OH(11R)/22:2(13Z,16Z)); PA(20:4(5E,8Z,12Z,14Z)-OH(11R)/22:4(7Z,10Z,13Z,16Z)); PA(20:4(5E,8Z,12Z,14Z)-OH(11R)/22:5(4Z,7Z,10Z,13Z,16Z)); PA(20:4(5E,8Z,12Z,14Z)-OH(11R)/22:5(7Z,10Z,13Z,16Z,19Z)); PA(20:4(5E,8Z,12Z,14Z)-OH(11R)/22:6(4Z,7Z,10Z,13Z,16Z,19Z)); PA(20:4(5E,8Z,12Z,14Z)-OH(11R)/24:0); PA(20:4(5E,8Z,12Z,14Z)-OH(11R)/24:1(15Z)); PA(20:4(5E,8Z,12Z,14Z)-OH(11R)/2:0); PA(20:4(5E,8Z,12Z,14Z)-OH(11R)/8:0); PA(20:4(5E,8Z,12Z,14Z)-OH(11R)/a-13:0); PA(20:4(5E,8Z,12Z,14Z)-OH(11R)/a-15:0); PA(20:4(5E,8Z,12Z,14Z)-OH(11R)/a-17:0); PA(20:4(5E,8Z,12Z,14Z)-OH(11R)/a-21:0); PA(20:4(5E,8Z,12Z,14Z)-OH(11R)/a-25:0); PA(20:4(5E,8Z,12Z,14Z)-OH(11R)/i-12:0); PA(20:4(5E,8Z,12Z,14Z)-OH(11R)/i-13:0); PA(20:4(5E,8Z,12Z,14Z)-OH(11R)/i-14:0); PA(20:4(5E,8Z,12Z,14Z)-OH(11R)/i-15:0); PA(20:4(5E,8Z,12Z,14Z)-OH(11R)/i-16:0); PA(20:4(5E,8Z,12Z,14Z)-OH(11R)/i-17:0); PA(20:4(5E,8Z,12Z,14Z)-OH(11R)/i-18:0); PA(20:4(5E,8Z,12Z,14Z)-OH(11R)/i-19:0); PA(20:4(5E,8Z,12Z,14Z)-OH(11R)/i-20:0); PA(20:4(5E,8Z,12Z,14Z)-OH(11R)/i-21:0); PA(20:4(5E,8Z,12Z,14Z)-OH(11R)/i-22:0); PA(20:4(5E,8Z,12Z,14Z)-OH(11R)/i-24:0); PA(20:4(5E,8Z,12Z,14Z)-OH(11R)/P-16:0); PA(20:4(5Z,7E,11Z,14Z)-OH(9)/10:0); PA(20:4(5Z,7E,11Z,14Z)-OH(9)/12:0); PA(20:4(5Z,7E,11Z,14Z)-OH(9)/13:0); PA(20:4(5Z,7E,11Z,14Z)-OH(9)/14:0); PA(20:4(5Z,7E,11Z,14Z)-OH(9)/14:1(9Z)); PA(20:4(5Z,7E,11Z,14Z)-OH(9)/15:0); PA(20:4(5Z,7E,11Z,14Z)-OH(9)/16:0); PA(20:4(5Z,7E,11Z,14Z)-OH(9)/16:1(9Z)); PA(20:4(5Z,7E,11Z,14Z)-OH(9)/17:0); PA(20:4(5Z,7E,11Z,14Z)-OH(9)/18:0); PA(20:4(5Z,7E,11Z,14Z)-OH(9)/18:1(11Z)); PA(20:4(5Z,7E,11Z,14Z)-OH(9)/18:1(9Z)); PA(20:4(5Z,7E,11Z,14Z)-OH(9)/18:2(9Z,11Z)); PA(20:4(5Z,7E,11Z,14Z)-OH(9)/18:2(9Z,12Z)); PA(20:4(5Z,7E,11Z,14Z)-OH(9)/18:3(6Z,9Z,12Z)); PA(20:4(5Z,7E,11Z,14Z)-OH(9)/18:3(9Z,12Z,15Z)); PA(20:4(5Z,7E,11Z,14Z)-OH(9)/18:4(6Z,9Z,12Z,15Z)); PA(20:4(5Z,7E,11Z,14Z)-OH(9)/19:0); PA(20:4(5Z,7E,11Z,14Z)-OH(9)/19:2(10Z,13Z)); PA(20:4(5Z,7E,11Z,14Z)-OH(9)/20:0); PA(20:4(5Z,7E,11Z,14Z)-OH(9)/20:1(11Z)); PA(20:4(5Z,7E,11Z,14Z)-OH(9)/20:2(11Z,14Z)); PA(20:4(5Z,7E,11Z,14Z)-OH(9)/20:3(5Z,8Z,11Z)); PA(20:4(5Z,7E,11Z,14Z)-OH(9)/20:3(8Z,11Z,14Z)); PA(20:4(5Z,7E,11Z,14Z)-OH(9)/20:4(5Z,8Z,11Z,14Z)); PA(20:4(5Z,7E,11Z,14Z)-OH(9)/20:4(8Z,11Z,14Z,17Z)); PA(20:4(5Z,7E,11Z,14Z)-OH(9)/20:5(5Z,8Z,11Z,14Z,17Z)); PA(20:4(5Z,7E,11Z,14Z)-OH(9)/21:0); PA(20:4(5Z,7E,11Z,14Z)-OH(9)/22:0); PA(20:4(5Z,7E,11Z,14Z)-OH(9)/22:1(13Z)); PA(20:4(5Z,7E,11Z,14Z)-OH(9)/22:2(13Z,16Z)); PA(20:4(5Z,7E,11Z,14Z)-OH(9)/22:4(7Z,10Z,13Z,16Z)); PA(20:4(5Z,7E,11Z,14Z)-OH(9)/22:5(4Z,7Z,10Z,13Z,16Z)); PA(20:4(5Z,7E,11Z,14Z)-OH(9)/22:5(7Z,10Z,13Z,16Z,19Z)); PA(20:4(5Z,7E,11Z,14Z)-OH(9)/22:6(4Z,7Z,10Z,13Z,16Z,19Z)); PA(20:4(5Z,7E,11Z,14Z)-OH(9)/24:0); PA(20:4(5Z,7E,11Z,14Z)-OH(9)/24:1(15Z)); PA(20:4(5Z,7E,11Z,14Z)-OH(9)/2:0); PA(20:4(5Z,7E,11Z,14Z)-OH(9)/8:0); PA(20:4(5Z,7E,11Z,14Z)-OH(9)/a-13:0); PA(20:4(5Z,7E,11Z,14Z)-OH(9)/a-15:0); PA(20:4(5Z,7E,11Z,14Z)-OH(9)/a-17:0); PA(20:4(5Z,7E,11Z,14Z)-OH(9)/a-21:0); PA(20:4(5Z,7E,11Z,14Z)-OH(9)/a-25:0); PA(20:4(5Z,7E,11Z,14Z)-OH(9)/i-12:0); PA(20:4(5Z,7E,11Z,14Z)-OH(9)/i-13:0); PA(20:4(5Z,7E,11Z,14Z)-OH(9)/i-14:0); PA(20:4(5Z,7E,11Z,14Z)-OH(9)/i-15:0); PA(20:4(5Z,7E,11Z,14Z)-OH(9)/i-16:0); PA(20:4(5Z,7E,11Z,14Z)-OH(9)/i-17:0); PA(20:4(5Z,7E,11Z,14Z)-OH(9)/i-18:0); PA(20:4(5Z,7E,11Z,14Z)-OH(9)/i-19:0); PA(20:4(5Z,7E,11Z,14Z)-OH(9)/i-20:0); PA(20:4(5Z,7E,11Z,14Z)-OH(9)/i-21:0); PA(20:4(5Z,7E,11Z,14Z)-OH(9)/i-22:0); PA(20:4(5Z,7E,11Z,14Z)-OH(9)/i-24:0); PA(20:4(5Z,7E,11Z,14Z)-OH(9)/P-16:0); PA(20:4(5Z,8Z,10E,14Z)-OH(12S)/10:0); PA(20:4(5Z,8Z,10E,14Z)-OH(12S)/12:0); PA(20:4(5Z,8Z,10E,14Z)-OH(12S)/13:0); PA(20:4(5Z,8Z,10E,14Z)-OH(12S)/14:0); PA(20:4(5Z,8Z,10E,14Z)-OH(12S)/14:1(9Z))

Protein: Phospholipase D1 variant (UniProt Q59EA4, HMDBP09354) (part 14 of 21)